Glycolysis / Gluconeogenesis in Prevotellaceae bacterium UBA1633
Subsystem of 1952454.0 (lanl/friendlyNets), a genome-scale metabolic model of Prevotellaceae bacterium UBA1633. It holds 13 reactions and 16 genes.
The model file names no subsystems; reactions are grouped by the subsystem or pathway that their identifiers have in BiGG, VMH, KEGG or MetaCyc, so a group may be only a fragment of its pathway.

reaction | equation | compartment | EC | gene rule | PMID
ATP:oxaloacetate carboxy-lyase (transphosphorylating;phosphoenolpyruvate-forming) | Oxaloacetate + ATP => CO2 + Phosphoenolpyruvate + ADP | cytosol | 4.1.1.49 | MCI7776933.1 | -
D-Glyceraldehyde-3-phosphate:NAD+ oxidoreductase(phosphorylating) | NAD + Phosphate + Glyceraldehyde3-phosphate <=> 1,3-Bisphospho-D-glycerate + NADH + H+ | cytosol | 1.2.1.12, 1.2.1.59 | MCI7776468.1 | -
ATP:3-phospho-D-glycerate 1-phosphotransferase | ATP + 3-Phosphoglycerate <=> ADP + 1,3-Bisphospho-D-glycerate | cytosol | 2.7.2.3 | MCI7776656.1 | -
beta-D-Glucose 6-phosphate ketol-isomerase | beta-D-Glucose 6-phosphate <=> D-fructose-6-phosphate | cytosol | 5.3.1.9 | MCI7777650.1 | -
D-glyceraldehyde-3-phosphate aldose-ketose-isomerase | Glyceraldehyde3-phosphate <=> Glycerone-phosphate | cytosol | 5.3.1.1 | MCI7777772.1 | -
2-Phospho-D-glycerate 2,3-phosphomutase | 2-Phospho-D-glycerate <=> 3-Phosphoglycerate | cytosol | 5.4.2.1, 5.4.2.11, 5.4.2.12 | MCI7776915.1 | -
Ethanol:NAD+ oxidoreductase | Ethanol + NAD <=> NADH + H+ + Acetaldehyde | cytosol | 1.1.1.1, 1.1.1.71 | MCI7776291.1 | -
Acetaldehyde:NAD+ oxidoreductase | H2O + NAD + Acetaldehyde => NADH + Acetate + 2 H+ | cytosol | 1.2.1.3, 1.2.1.5 | MCI7777298.1 | -
Acetate:CoA ligase (AMP-forming) | ATP + CoA + Acetate => PPi + AMP + Acetyl-CoA + H+ | cytosol | 6.2.1.1 | MCI7776120.1 or MCI7776758.1 | -
acetyl-CoA:enzyme N6-(dihydrolipoyl)lysine S-acetyltransferase | Dihydrolipoamide + Acetyl-CoA <=> S-Acetyldihydrolipoamide + CoA | cytosol | 2.3.1.12 | MCI7777641.1 | -
pyruvate:thiamin diphosphate acetaldehydetransferase (decarboxylating) | TPP + Pyruvate + H+ => 2-Hydroxyethyl-ThPP + CO2 | cytosol | 1.2.4.1, 2.2.1.6, 4.1.1.1 | MCI7775968.1 and MCI7775967.1 | -
alpha-D-Glucose 1-phosphate 1,6-phosphomutase | Glucose-1-phosphate <=> D-glucose-6-phosphate | cytosol | 5.4.2.2, 5.4.2.5 | MCI7777302.1 | -
D-glucose 1-epimerase | D-Glucose <=> beta-D-Glucose | cytosol | 5.1.3.3 | MCI7776684.1 or MCI7776364.1 | -

Genes: MCI7776933.1, MCI7776468.1, MCI7777298.1, MCI7777650.1, MCI7777772.1, MCI7777641.1, MCI7776656.1, MCI7776915.1, MCI7776291.1, MCI7775968.1, MCI7775967.1, MCI7776120.1, MCI7776758.1, MCI7777302.1, MCI7776684.1, MCI7776364.1